Beta oxidation of unsaturated fatty acids (n-7) (peroxisomal) in Homo sapiens
Subsystem of blankName (bsc-life/mteapy), a genome-scale metabolic model of Homo sapiens. It holds 8 reactions and 9 genes.

1. MAR03356, EC 1.3.3.6
   (13Z)-eicosenoyl-CoA + O2 -> H2O2 + trans,cis-2,13-eicosadienoyl-CoA  (peroxisome)
   Genes: ACOX3 or ACOX1

2. MAR03357, EC 4.2.1.17
   H2O + trans,cis-2,13-eicosadienoyl-CoA -> 3(S)-hydroxy-13-cis-eicosenoyl-CoA  (peroxisome)
   Genes: HADHA and EHHADH and ECI1 and ECI2

3. MAR03358, EC 1.1.1.35, 1.1.1.211
   3(S)-hydroxy-13-cis-eicosenoyl-CoA + NAD+ -> 3-oxo-13-cis-eicosenoyl-CoA + H+ + NADH  (peroxisome)
   Genes: ACAA1 and EHHADH and HSD17B4

4. MAR03359, EC 2.3.1.16
   3-oxo-13-cis-eicosenoyl-CoA + CoA -> acetyl-CoA + cis-vaccenoyl-CoA  (peroxisome)
   Genes: ACAA1 and MYO5B

5. MAR03360, EC 1.3.3.6
   cis-vaccenoyl-CoA + O2 -> H2O2 + trans,cis-octadeca-2,11-dienoyl-CoA  (peroxisome)
   Genes: ACOX3 or ACOX1

6. MAR03361, EC 4.2.1.17
   H2O + trans,cis-octadeca-2,11-dienoyl-CoA -> (S)-3-hydroxy-11-cis-octadecenoyl-CoA  (peroxisome)
   Genes: HADHA and EHHADH and ECI1 and ECI2

7. MAR03362, EC 1.1.1.35, 1.1.1.211
   (S)-3-hydroxy-11-cis-octadecenoyl-CoA + NAD+ -> 3-oxo-11-cis-octadecenoyl-CoA + H+ + NADH  (peroxisome)
   Genes: ACAA1 and EHHADH and HSD17B4

8. MAR03363, EC 2.3.1.16
   3-oxo-11-cis-octadecenoyl-CoA + CoA -> acetyl-CoA + palmitoleoyl-CoA  (peroxisome)
   Genes: ACAA1 and MYO5B